Results_151006_Anaerobic_0.25_iMM904_NADcorrected_1127_FTHFLm_Rintala_Anaerobic (tlawrence3/Tasmanian-Devil): Threonine and Lysine Metabolism
Organism: Saccharomyces cerevisiae S288C
3 reactions.
The model file names no subsystems; reactions are grouped by the subsystem or pathway that their identifiers have in BiGG, VMH, KEGG or MetaCyc, so a group may be only a fragment of its pathway.

1. 2 methylcitrate dehydratase  mitochondrial
   2 Hydroxybutane 1 2 4 tricarboxylate <=> But 1 ene 1 2 4 tricarboxylate + H2O  (mitochondrion)

2. 2 Oxobutanoate dehydrogenase
   2_Oxobutanoate + Coenzyme_A + NAD+ => CO2 + Nicotinamide adenine dinucleotide reduced + Propanoyl_CoA  (mitochondrion)

3. Non enzymatic reaction, EC 1.1.1.286, 1.1.1.87
   H + Oxaloglutarate <=> 2_Oxoadipate + CO2  (mitochondrion)